Toluene degradation in Prevotella nigrescens
Subsystem of 28133.90 (emmamglass/PATHGENN), a genome-scale metabolic model of Prevotella nigrescens. It holds 4 reactions and 2 genes.
The model file names no subsystems; reactions are grouped by the subsystem or pathway that their identifiers have in BiGG, VMH, KEGG or MetaCyc, so a group may be only a fragment of its pathway.
Identifiers like thc:TCCBUS3UF1_17280 are KEGG genes, often of other species, which seem to stand in for this genome's matching genes.

reaction | equation | compartment | EC | gene rule | PMID
Dienelactone Hydrolase | 2-Chloro-5-methyl-cis-dienelactone + H2O <=> 2-Chloro-5-methylmaleylacetate + H+ | cytosol | 3.1.1.45 | thc:TCCBUS3UF1_17280 | -
Dienelactone Hydrolase | 3-Chloro-2-methylmaleylacetate + H+ => 3-Chloro-2-methyldienelactone + H2O | cytosol | 3.1.1.45 | thc:TCCBUS3UF1_17280 | -
Toluene,NADPH:oxogen oxidoreductase (2-hydroxylating) | Toluol + NADPH + O2 + H+ => o-Cresol + H2O + NADP | cytosol | 1.14.13.7 | pspg:AK823_07300 | -
o-Cresol,NADPH:oxogen oxidoreductase (2-hydroxylating) | NADPH + O2 + H+ + o-Cresol => 3-Methylcatechol + H2O + NADP | cytosol | 1.14.13.7 | pspg:AK823_07300 | -

Genes: thc:TCCBUS3UF1_17280, pspg:AK823_07300